# Glycine, serine and threonine metabolism - Helicobacter pylori UM299
KEGG pathway hpym00260
Organism: Helicobacter pylori UM299 (Prokaryotes > Bacteria > Campylobacterota > Helicobacter)
Derived from the reference map by orthology, which does not show that the pathway is active here.
Class: Metabolism > Amino acid metabolism

Serine is derived from 3-phospho-D-glycerate, an intermediate of glycolysis, and glycine is derived from serine. Threonine is an essential amino acid, which animals cannot synthesize. In bacteria and plants, threonine is derived from aspartate.

Threonine biosynthesis, aspartate => homoserine => threonine (module M00018, complete in this genome)
1. L-Aspartate => 4-Phospho-L-aspartate. ATP + L-Aspartate <=> ADP + 4-Phospho-L-aspartate (R00480, EC 2.7.2.4). Catalysed by aspartate kinase: K749_07640.
2. 4-Phospho-L-aspartate => L-Aspartate 4-semialdehyde. L-Aspartate 4-semialdehyde + Orthophosphate + NADP+ <=> 4-Phospho-L-aspartate + NADPH + H+ (R02291, EC 1.2.1.11). Catalysed by aspartate-semialdehyde dehydrogenase: K749_07830.
3. L-Aspartate 4-semialdehyde <=> L-Homoserine. L-Homoserine + NAD+ <=> L-Aspartate 4-semialdehyde + NADH + H+ (R01773, EC 1.1.1.3). Catalysed by homoserine dehydrogenase: K749_02980. Alternatively: L-Homoserine + NADP+ <=> L-Aspartate 4-semialdehyde + NADPH + H+ (R01775, EC 1.1.1.3). Catalysed by homoserine dehydrogenase: K749_02980.
4. L-Homoserine => O-Phospho-L-homoserine. ATP + L-Homoserine <=> ADP + O-Phospho-L-homoserine (R01771, EC 2.7.1.39). Catalysed by homoserine kinase: K749_03645.
5. O-Phospho-L-homoserine => L-Threonine. O-Phospho-L-homoserine + H2O <=> L-Threonine + Orthophosphate (R01466, EC 4.2.3.1). Catalysed by threonine synthase: K749_05130.

Serine biosynthesis, glycerate-3P => serine (module M00020, partly present)
1. 3-Phospho-D-glycerate <=> 3-Phosphonooxypyruvate. 3-Phospho-D-glycerate + NAD+ <=> 3-Phosphonooxypyruvate + NADH + H+ (R01513, EC 1.1.1.95). Catalysed by D-3-phosphoglycerate dehydrogenase / 2-oxoglutarate reductase: K749_00460.
2. 3-Phosphonooxypyruvate <=> O-Phospho-L-serine. Reaction R04173. No gene is listed for this step.
3. O-Phospho-L-serine => L-Serine. O-Phospho-L-serine + H2O <=> L-Serine + Orthophosphate (R00582, EC 3.1.3.3). Catalysed by phosphoserine phosphatase: K749_01990.

Further reactions
* Glycine <=> L-Serine. 5,10-Methylenetetrahydrofolate + Glycine + H2O <=> Tetrahydrofolate + L-Serine (R00945, EC 2.1.2.1). Catalysed by glycine hydroxymethyltransferase: glyA (K749_04770).
* L-Serine => Pyruvate. L-Serine <=> Pyruvate + Ammonia (R00220, EC 4.3.1.17). Catalysed by L-serine dehydratase: K749_05045.
* L-Allothreonine => L-2-Amino-3-oxobutanoic acid. L-Allothreonine + NADP+ <=> L-2-Amino-3-oxobutanoic acid + NADPH + H+ (R10851, EC 1.1.1.381). Catalysed by 3-hydroxy acid dehydrogenase / malonic semialdehyde reductase: K749_00250.
* L-Serine => Phosphatidylserine. CDP-diacylglycerol + L-Serine <=> CMP + Phosphatidylserine (R01800, EC 2.7.8.8). Catalysed by CDP-diacylglycerol---serine O-phosphatidyltransferase: K749_03755.
* L-Serine => L-Tryptophan. L-Serine + Indoleglycerol phosphate <=> L-Tryptophan + D-Glyceraldehyde 3-phosphate + H2O (R02722, EC 4.2.1.20). Catalysed by tryptophan synthase alpha chain: K749_07390; tryptophan synthase beta chain: K749_07385.
* 2-Phospho-D-glycerate <=> 3-Phospho-D-glycerate (R01518, EC 5.4.2.12). Catalysed by 2,3-bisphosphoglycerate-independent phosphoglycerate mutase: K749_00680.

Modules complete in this genome
* Threonine biosynthesis, aspartate => homoserine => threonine (M00018)
